Murein Recycling in an organism or community that the file does not name
Subsystem of bin.3.orig (franciscozorrilla/metaGEM), a genome-scale metabolic model of an organism or community that the file does not name. It holds 5 reactions and 2 genes.
The model file names no subsystems; reactions are grouped by the subsystem or pathway that their identifiers have in BiGG, VMH, KEGG or MetaCyc, so a group may be only a fragment of its pathway.

reaction | equation | compartment | EC | gene rule | PMID
MLDEP1pp: Murein L,D-endopeptidase (murein3px3p) (periplasm) | H2O + Two disacharide linked murein units, tripeptide crosslinked tripeptide (A2pm->A2pm) (middle of chain) => Two linked disacharide tripeptide murein units (uncrosslinked, middle of chain) | periplasm | - | NODE_700_length_4283_cov_3_488411 | -
MLTGY3pp: Murein lytic transglycosylase (murein3p3p) (periplasm) | Two linked disacharide tripeptide murein units (uncrosslinked, middle of chain) => 2 N-Acetyl-D-glucosamine(anhydrous)N-Acetylmuramyl-tripeptide | periplasm | - | - | -
AGM3PApp: N-Acetyl-D-glucosamine(anhydrous)N-Acetylmuramyl-tripeptide amidase (periplasm) | N-Acetyl-D-glucosamine(anhydrous)N-Acetylmuramyl-tripeptide + H2O => L-alanine-D-glutamate-meso-2,6-diaminoheptanedioate + N-Acetyl-D-glucosamine(anhydrous)N-Acetylmuramic acid | periplasm | - | - | -
3PEPTabcpp: Tripeptide (LalaDgluMdap) transport via ABC system (periplasm) | ATP [cytosol] + H2O [cytosol] + L-alanine-D-glutamate-meso-2,6-diaminoheptanedioate [periplasm] => L-alanine-D-glutamate-meso-2,6-diaminoheptanedioate [cytosol] + ADP [cytosol] + H+ [cytosol] + Phosphate [cytosol] | several | - | NODE_27_length_30927_cov_3_503919 | -
UM3PL: UDP-N-acetylmuramate:L-alanyl-gamma-D-glutamyl-meso-diaminopimelate ligase | L-alanine-D-glutamate-meso-2,6-diaminoheptanedioate + ATP + UDP-N-acetylmuramate => ADP + H+ + Phosphate + UDP-N-acetylmuramoyl-L-alanyl-D-gamma-glutamyl-meso-2,6-diaminopimelate | cytosol | - | - | -

Genes: NODE_27_length_30927_cov_3_503919, NODE_700_length_4283_cov_3_488411